Model Exported from COBRA Toolbox (emilpaulitz/PCM): Lightreactions (part 32 of 45)
Organism: an organism or community that the file does not name
1506 reactions and 120 genes.

1102. photosystem II (PSII_h_EXP_495), EC 1.10.3.9
   2 H2O, water [chloroplast] + 4 H+, proton [chloroplast] + 4 Photon [chloroplast] + 2 Plastoquinone-9 [chloroplast] + 0.00586738 prot_G00210 [chloroplast] + 0.00847227 prot_G00221 [chloroplast] + 0.0043989 prot_G00256 [chloroplast] + 0.00851752 prot_G00338 [chloroplast] + 0.00354605 prot_G00504 [chloroplast] + 0.00411388 prot_G00621 [chloroplast] + 0.00334461 prot_G00713 [chloroplast] + 0.0106049 prot_G00799 [chloroplast] + 0.00747528 prot_G01071 [chloroplast] + 0.0170967 prot_G01548 [chloroplast] + 0.0033811 prot_G01571 [chloroplast] + 0.00330264 prot_G01630 [chloroplast] + 0.0254697 prot_G01643 [chloroplast] + 0.0112498 prot_G01666 [chloroplast] + 0.0118793 prot_G01703 [chloroplast] + 0.00150243 prot_P56781 [chloroplast] + 0.0025454 prot_P56782 [chloroplast] + 0.00239724 prot_P56790 [chloroplast] + 0.00163125 prot_P60129 [chloroplast] + 0.00139477 prot_P61839 [chloroplast] + 0.00161446 prot_P62095 [chloroplast] + 0.00152104 prot_P62100 [chloroplast] + 0.00138054 prot_P62109 [chloroplast] + 0.00172321 prot_P62113 [chloroplast] -> O2, oxygen [chloroplast] + 4 H+, proton [thylakoidLumen] + 2 Plastoquinol-9 [chloroplast]
   Genes: ATIshikawa_CG10140 and ATIshikawa_CG10200 and ATIshikawa_CG10640 and ATIshikawa_CG11170 and ATIshikawa_CG11460 and ATIshikawa_CG11470 and ATIshikawa_1G15610 and ATIshikawa_1G42930 and ATIshikawa_1G60460 and ATIshikawa_1G71010 and ATIshikawa_2G14360 and ATIshikawa_2G29790 and ATIshikawa_3G30240 and ATIshikawa_3G46160 and ATIshikawa_4G14180 and AtCg00070 and AtCg00080 and AtCg00220 and AtCg00300 and AtCg00550 and AtCg00560 and AtCg00570 and AtCg00690 and AtCg00700

1103. photosystem II (PSII_h_EXP_496), EC 1.10.3.9
   2 H2O, water [chloroplast] + 4 H+, proton [chloroplast] + 4 Photon [chloroplast] + 2 Plastoquinone-9 [chloroplast] + 0.00586738 prot_G00210 [chloroplast] + 0.00847227 prot_G00221 [chloroplast] + 0.0043989 prot_G00256 [chloroplast] + 0.00851752 prot_G00338 [chloroplast] + 0.00354605 prot_G00504 [chloroplast] + 0.00411388 prot_G00621 [chloroplast] + 0.00334461 prot_G00713 [chloroplast] + 0.0106049 prot_G00799 [chloroplast] + 0.00747528 prot_G01071 [chloroplast] + 0.0170967 prot_G01548 [chloroplast] + 0.0118793 prot_G01573 [chloroplast] + 0.00330264 prot_G01630 [chloroplast] + 0.0254697 prot_G01643 [chloroplast] + 0.0112498 prot_G01666 [chloroplast] + 0.0033811 prot_G01706 [chloroplast] + 0.00150243 prot_P56781 [chloroplast] + 0.0025454 prot_P56782 [chloroplast] + 0.00239724 prot_P56790 [chloroplast] + 0.00163125 prot_P60129 [chloroplast] + 0.00139477 prot_P61839 [chloroplast] + 0.00161446 prot_P62095 [chloroplast] + 0.00152104 prot_P62100 [chloroplast] + 0.00138054 prot_P62109 [chloroplast] + 0.00172321 prot_P62113 [chloroplast] -> O2, oxygen [chloroplast] + 4 H+, proton [thylakoidLumen] + 2 Plastoquinol-9 [chloroplast]
   Genes: ATIshikawa_CG10200 and ATIshikawa_CG10250 and ATIshikawa_CG10640 and ATIshikawa_CG11170 and ATIshikawa_CG11350 and ATIshikawa_CG11460 and ATIshikawa_1G15610 and ATIshikawa_1G42930 and ATIshikawa_1G60460 and ATIshikawa_1G71010 and ATIshikawa_2G14360 and ATIshikawa_2G29790 and ATIshikawa_3G30240 and ATIshikawa_3G46160 and ATIshikawa_4G14180 and AtCg00070 and AtCg00080 and AtCg00220 and AtCg00300 and AtCg00550 and AtCg00560 and AtCg00570 and AtCg00690 and AtCg00700

1104. photosystem II (PSII_h_EXP_497), EC 1.10.3.9
   2 H2O, water [chloroplast] + 4 H+, proton [chloroplast] + 4 Photon [chloroplast] + 2 Plastoquinone-9 [chloroplast] + 0.00586738 prot_G00210 [chloroplast] + 0.00847227 prot_G00221 [chloroplast] + 0.0043989 prot_G00256 [chloroplast] + 0.00851752 prot_G00338 [chloroplast] + 0.00354605 prot_G00504 [chloroplast] + 0.00411388 prot_G00621 [chloroplast] + 0.00334461 prot_G00713 [chloroplast] + 0.0106049 prot_G00799 [chloroplast] + 0.00747528 prot_G01071 [chloroplast] + 0.0033811 prot_G01571 [chloroplast] + 0.0118793 prot_G01573 [chloroplast] + 0.00330264 prot_G01630 [chloroplast] + 0.0254697 prot_G01643 [chloroplast] + 0.0170967 prot_G01661 [chloroplast] + 0.0112498 prot_G01666 [chloroplast] + 0.00150243 prot_P56781 [chloroplast] + 0.0025454 prot_P56782 [chloroplast] + 0.00239724 prot_P56790 [chloroplast] + 0.00163125 prot_P60129 [chloroplast] + 0.00139477 prot_P61839 [chloroplast] + 0.00161446 prot_P62095 [chloroplast] + 0.00152104 prot_P62100 [chloroplast] + 0.00138054 prot_P62109 [chloroplast] + 0.00172321 prot_P62113 [chloroplast] -> O2, oxygen [chloroplast] + 4 H+, proton [thylakoidLumen] + 2 Plastoquinol-9 [chloroplast]
   Genes: ATIshikawa_CG10200 and ATIshikawa_CG10250 and ATIshikawa_CG10640 and ATIshikawa_CG11170 and ATIshikawa_CG11340 and ATIshikawa_CG11470 and ATIshikawa_1G15610 and ATIshikawa_1G42930 and ATIshikawa_1G60460 and ATIshikawa_1G71010 and ATIshikawa_2G14360 and ATIshikawa_2G29790 and ATIshikawa_3G30240 and ATIshikawa_3G46160 and ATIshikawa_4G14180 and AtCg00070 and AtCg00080 and AtCg00220 and AtCg00300 and AtCg00550 and AtCg00560 and AtCg00570 and AtCg00690 and AtCg00700

1105. photosystem II (PSII_h_EXP_498), EC 1.10.3.9
   2 H2O, water [chloroplast] + 4 H+, proton [chloroplast] + 4 Photon [chloroplast] + 2 Plastoquinone-9 [chloroplast] + 0.00586738 prot_G00210 [chloroplast] + 0.00847227 prot_G00221 [chloroplast] + 0.0043989 prot_G00256 [chloroplast] + 0.00851752 prot_G00338 [chloroplast] + 0.00354605 prot_G00504 [chloroplast] + 0.00411388 prot_G00621 [chloroplast] + 0.00334461 prot_G00713 [chloroplast] + 0.0106049 prot_G00799 [chloroplast] + 0.00747528 prot_G01071 [chloroplast] + 0.0170967 prot_G01548 [chloroplast] + 0.0263364 prot_G01553 [chloroplast] + 0.0118793 prot_G01573 [chloroplast] + 0.0033811 prot_G01624 [chloroplast] + 0.00330264 prot_G01630 [chloroplast] + 0.0112498 prot_G01666 [chloroplast] + 0.00150243 prot_P56781 [chloroplast] + 0.0025454 prot_P56782 [chloroplast] + 0.00239724 prot_P56790 [chloroplast] + 0.00163125 prot_P60129 [chloroplast] + 0.00139477 prot_P61839 [chloroplast] + 0.00161446 prot_P62095 [chloroplast] + 0.00152104 prot_P62100 [chloroplast] + 0.00138054 prot_P62109 [chloroplast] + 0.00172321 prot_P62113 [chloroplast] -> O2, oxygen [chloroplast] + 4 H+, proton [thylakoidLumen] + 2 Plastoquinol-9 [chloroplast]
   Genes: ATIshikawa_CG10200 and ATIshikawa_CG10250 and ATIshikawa_CG10790 and ATIshikawa_CG11170 and ATIshikawa_CG11190 and ATIshikawa_CG11460 and ATIshikawa_1G15610 and ATIshikawa_1G42930 and ATIshikawa_1G60460 and ATIshikawa_1G71010 and ATIshikawa_2G14360 and ATIshikawa_2G29790 and ATIshikawa_3G30240 and ATIshikawa_3G46160 and ATIshikawa_4G14180 and AtCg00070 and AtCg00080 and AtCg00220 and AtCg00300 and AtCg00550 and AtCg00560 and AtCg00570 and AtCg00690 and AtCg00700

1106. photosystem II (PSII_h_EXP_499), EC 1.10.3.9
   2 H2O, water [chloroplast] + 4 H+, proton [chloroplast] + 4 Photon [chloroplast] + 2 Plastoquinone-9 [chloroplast] + 0.00586738 prot_G00210 [chloroplast] + 0.00847227 prot_G00221 [chloroplast] + 0.0043989 prot_G00256 [chloroplast] + 0.00851752 prot_G00338 [chloroplast] + 0.00354605 prot_G00504 [chloroplast] + 0.00411388 prot_G00621 [chloroplast] + 0.00334461 prot_G00713 [chloroplast] + 0.0106049 prot_G00799 [chloroplast] + 0.00747528 prot_G01071 [chloroplast] + 0.0263364 prot_G01553 [chloroplast] + 0.0033811 prot_G01571 [chloroplast] + 0.0118793 prot_G01573 [chloroplast] + 0.00330264 prot_G01630 [chloroplast] + 0.0112498 prot_G01666 [chloroplast] + 0.0170967 prot_G01700 [chloroplast] + 0.00150243 prot_P56781 [chloroplast] + 0.0025454 prot_P56782 [chloroplast] + 0.00239724 prot_P56790 [chloroplast] + 0.00163125 prot_P60129 [chloroplast] + 0.00139477 prot_P61839 [chloroplast] + 0.00161446 prot_P62095 [chloroplast] + 0.00152104 prot_P62100 [chloroplast] + 0.00138054 prot_P62109 [chloroplast] + 0.00172321 prot_P62113 [chloroplast] -> O2, oxygen [chloroplast] + 4 H+, proton [thylakoidLumen] + 2 Plastoquinol-9 [chloroplast]
   Genes: ATIshikawa_CG10200 and ATIshikawa_CG10250 and ATIshikawa_CG10790 and ATIshikawa_CG11170 and ATIshikawa_CG11180 and ATIshikawa_CG11470 and ATIshikawa_1G15610 and ATIshikawa_1G42930 and ATIshikawa_1G60460 and ATIshikawa_1G71010 and ATIshikawa_2G14360 and ATIshikawa_2G29790 and ATIshikawa_3G30240 and ATIshikawa_3G46160 and ATIshikawa_4G14180 and AtCg00070 and AtCg00080 and AtCg00220 and AtCg00300 and AtCg00550 and AtCg00560 and AtCg00570 and AtCg00690 and AtCg00700

1107. photosystem II (PSII_h_EXP_5), EC 1.10.3.9
   2 H2O, water [chloroplast] + 4 H+, proton [chloroplast] + 4 Photon [chloroplast] + 2 Plastoquinone-9 [chloroplast] + 0.00586738 prot_G00210 [chloroplast] + 0.00847227 prot_G00221 [chloroplast] + 0.0043989 prot_G00256 [chloroplast] + 0.00851752 prot_G00338 [chloroplast] + 0.00354605 prot_G00504 [chloroplast] + 0.00411388 prot_G00621 [chloroplast] + 0.00334461 prot_G00713 [chloroplast] + 0.00721216 prot_G01132 [chloroplast] + 0.0106338 prot_G01526 [chloroplast] + 0.0170967 prot_G01548 [chloroplast] + 0.0263364 prot_G01553 [chloroplast] + 0.00330264 prot_G01630 [chloroplast] + 0.0112498 prot_G01666 [chloroplast] + 0.0118793 prot_G01703 [chloroplast] + 0.0033811 prot_G01706 [chloroplast] + 0.00150243 prot_P56781 [chloroplast] + 0.0025454 prot_P56782 [chloroplast] + 0.00239724 prot_P56790 [chloroplast] + 0.00163125 prot_P60129 [chloroplast] + 0.00139477 prot_P61839 [chloroplast] + 0.00161446 prot_P62095 [chloroplast] + 0.00152104 prot_P62100 [chloroplast] + 0.00138054 prot_P62109 [chloroplast] + 0.00172321 prot_P62113 [chloroplast] -> O2, oxygen [chloroplast] + 4 H+, proton [thylakoidLumen] + 2 Plastoquinol-9 [chloroplast]
   Genes: ATIshikawa_CG10140 and ATIshikawa_CG10200 and ATIshikawa_CG10790 and ATIshikawa_CG11170 and ATIshikawa_CG11350 and ATIshikawa_CG11460 and ATIshikawa_1G15610 and ATIshikawa_1G42930 and ATIshikawa_1G60460 and ATIshikawa_1G71010 and ATIshikawa_2G14360 and ATIshikawa_2G29790 and ATIshikawa_3G30240 and ATIshikawa_4G28850 and ATIshikawa_5G64990 and AtCg00070 and AtCg00080 and AtCg00220 and AtCg00300 and AtCg00550 and AtCg00560 and AtCg00570 and AtCg00690 and AtCg00700

1108. photosystem II (PSII_h_EXP_50), EC 1.10.3.9
   2 H2O, water [chloroplast] + 4 H+, proton [chloroplast] + 4 Photon [chloroplast] + 2 Plastoquinone-9 [chloroplast] + 0.00586738 prot_G00210 [chloroplast] + 0.00847227 prot_G00221 [chloroplast] + 0.0043989 prot_G00256 [chloroplast] + 0.00851752 prot_G00338 [chloroplast] + 0.00354605 prot_G00504 [chloroplast] + 0.00411388 prot_G00621 [chloroplast] + 0.00334461 prot_G00713 [chloroplast] + 0.00721216 prot_G01132 [chloroplast] + 0.0106338 prot_G01526 [chloroplast] + 0.0118793 prot_G01573 [chloroplast] + 0.0033811 prot_G01624 [chloroplast] + 0.00330264 prot_G01630 [chloroplast] + 0.0254697 prot_G01643 [chloroplast] + 0.0170967 prot_G01661 [chloroplast] + 0.0112498 prot_G01666 [chloroplast] + 0.00150243 prot_P56781 [chloroplast] + 0.0025454 prot_P56782 [chloroplast] + 0.00239724 prot_P56790 [chloroplast] + 0.00163125 prot_P60129 [chloroplast] + 0.00139477 prot_P61839 [chloroplast] + 0.00161446 prot_P62095 [chloroplast] + 0.00152104 prot_P62100 [chloroplast] + 0.00138054 prot_P62109 [chloroplast] + 0.00172321 prot_P62113 [chloroplast] -> O2, oxygen [chloroplast] + 4 H+, proton [thylakoidLumen] + 2 Plastoquinol-9 [chloroplast]
   Genes: ATIshikawa_CG10200 and ATIshikawa_CG10250 and ATIshikawa_CG10640 and ATIshikawa_CG11170 and ATIshikawa_CG11190 and ATIshikawa_CG11340 and ATIshikawa_1G15610 and ATIshikawa_1G42930 and ATIshikawa_1G60460 and ATIshikawa_1G71010 and ATIshikawa_2G14360 and ATIshikawa_2G29790 and ATIshikawa_3G30240 and ATIshikawa_4G28850 and ATIshikawa_5G64990 and AtCg00070 and AtCg00080 and AtCg00220 and AtCg00300 and AtCg00550 and AtCg00560 and AtCg00570 and AtCg00690 and AtCg00700

1109. photosystem II (PSII_h_EXP_500), EC 1.10.3.9
   2 H2O, water [chloroplast] + 4 H+, proton [chloroplast] + 4 Photon [chloroplast] + 2 Plastoquinone-9 [chloroplast] + 0.00586738 prot_G00210 [chloroplast] + 0.00847227 prot_G00221 [chloroplast] + 0.0043989 prot_G00256 [chloroplast] + 0.00851752 prot_G00338 [chloroplast] + 0.00354605 prot_G00504 [chloroplast] + 0.00411388 prot_G00621 [chloroplast] + 0.00334461 prot_G00713 [chloroplast] + 0.0106049 prot_G00799 [chloroplast] + 0.00747528 prot_G01071 [chloroplast] + 0.0170967 prot_G01548 [chloroplast] + 0.0033811 prot_G01571 [chloroplast] + 0.0118793 prot_G01573 [chloroplast] + 0.00330264 prot_G01630 [chloroplast] + 0.0112498 prot_G01666 [chloroplast] + 0.0254697 prot_G01707 [chloroplast] + 0.00150243 prot_P56781 [chloroplast] + 0.0025454 prot_P56782 [chloroplast] + 0.00239724 prot_P56790 [chloroplast] + 0.00163125 prot_P60129 [chloroplast] + 0.00139477 prot_P61839 [chloroplast] + 0.00161446 prot_P62095 [chloroplast] + 0.00152104 prot_P62100 [chloroplast] + 0.00138054 prot_P62109 [chloroplast] + 0.00172321 prot_P62113 [chloroplast] -> O2, oxygen [chloroplast] + 4 H+, proton [thylakoidLumen] + 2 Plastoquinol-9 [chloroplast]
   Genes: ATIshikawa_CG10200 and ATIshikawa_CG10250 and ATIshikawa_CG10510 and ATIshikawa_CG11170 and ATIshikawa_CG11460 and ATIshikawa_CG11470 and ATIshikawa_1G15610 and ATIshikawa_1G42930 and ATIshikawa_1G60460 and ATIshikawa_1G71010 and ATIshikawa_2G14360 and ATIshikawa_2G29790 and ATIshikawa_3G30240 and ATIshikawa_3G46160 and ATIshikawa_4G14180 and AtCg00070 and AtCg00080 and AtCg00220 and AtCg00300 and AtCg00550 and AtCg00560 and AtCg00570 and AtCg00690 and AtCg00700

1110. photosystem II (PSII_h_EXP_501), EC 1.10.3.9
   2 H2O, water [chloroplast] + 4 H+, proton [chloroplast] + 4 Photon [chloroplast] + 2 Plastoquinone-9 [chloroplast] + 0.00586738 prot_G00210 [chloroplast] + 0.00847227 prot_G00221 [chloroplast] + 0.0043989 prot_G00256 [chloroplast] + 0.00851752 prot_G00338 [chloroplast] + 0.00354605 prot_G00504 [chloroplast] + 0.00411388 prot_G00621 [chloroplast] + 0.00334461 prot_G00713 [chloroplast] + 0.0106049 prot_G00799 [chloroplast] + 0.00747528 prot_G01071 [chloroplast] + 0.0170967 prot_G01548 [chloroplast] + 0.0033811 prot_G01571 [chloroplast] + 0.0118793 prot_G01573 [chloroplast] + 0.00330264 prot_G01630 [chloroplast] + 0.0254391 prot_G01638 [chloroplast] + 0.0112498 prot_G01666 [chloroplast] + 0.00150243 prot_P56781 [chloroplast] + 0.0025454 prot_P56782 [chloroplast] + 0.00239724 prot_P56790 [chloroplast] + 0.00163125 prot_P60129 [chloroplast] + 0.00139477 prot_P61839 [chloroplast] + 0.00161446 prot_P62095 [chloroplast] + 0.00152104 prot_P62100 [chloroplast] + 0.00138054 prot_P62109 [chloroplast] + 0.00172321 prot_P62113 [chloroplast] -> O2, oxygen [chloroplast] + 4 H+, proton [thylakoidLumen] + 2 Plastoquinol-9 [chloroplast]
   Genes: ATIshikawa_CG10200 and ATIshikawa_CG10250 and ATIshikawa_CG10440 and ATIshikawa_CG11170 and ATIshikawa_CG11460 and ATIshikawa_CG11470 and ATIshikawa_1G15610 and ATIshikawa_1G42930 and ATIshikawa_1G60460 and ATIshikawa_1G71010 and ATIshikawa_2G14360 and ATIshikawa_2G29790 and ATIshikawa_3G30240 and ATIshikawa_3G46160 and ATIshikawa_4G14180 and AtCg00070 and AtCg00080 and AtCg00220 and AtCg00300 and AtCg00550 and AtCg00560 and AtCg00570 and AtCg00690 and AtCg00700

1111. photosystem II (PSII_h_EXP_502), EC 1.10.3.9
   2 H2O, water [chloroplast] + 4 H+, proton [chloroplast] + 4 Photon [chloroplast] + 2 Plastoquinone-9 [chloroplast] + 0.00586738 prot_G00210 [chloroplast] + 0.00847227 prot_G00221 [chloroplast] + 0.0043989 prot_G00256 [chloroplast] + 0.00851752 prot_G00338 [chloroplast] + 0.00354605 prot_G00504 [chloroplast] + 0.00411388 prot_G00621 [chloroplast] + 0.00334461 prot_G00713 [chloroplast] + 0.0106049 prot_G00799 [chloroplast] + 0.00747528 prot_G01071 [chloroplast] + 0.0263364 prot_G01553 [chloroplast] + 0.00330264 prot_G01630 [chloroplast] + 0.0170967 prot_G01661 [chloroplast] + 0.0112498 prot_G01666 [chloroplast] + 0.0118793 prot_G01703 [chloroplast] + 0.0033811 prot_G01706 [chloroplast] + 0.00150243 prot_P56781 [chloroplast] + 0.0025454 prot_P56782 [chloroplast] + 0.00239724 prot_P56790 [chloroplast] + 0.00163125 prot_P60129 [chloroplast] + 0.00139477 prot_P61839 [chloroplast] + 0.00161446 prot_P62095 [chloroplast] + 0.00152104 prot_P62100 [chloroplast] + 0.00138054 prot_P62109 [chloroplast] + 0.00172321 prot_P62113 [chloroplast] -> O2, oxygen [chloroplast] + 4 H+, proton [thylakoidLumen] + 2 Plastoquinol-9 [chloroplast]
   Genes: ATIshikawa_CG10140 and ATIshikawa_CG10200 and ATIshikawa_CG10790 and ATIshikawa_CG11170 and ATIshikawa_CG11340 and ATIshikawa_CG11350 and ATIshikawa_1G15610 and ATIshikawa_1G42930 and ATIshikawa_1G60460 and ATIshikawa_1G71010 and ATIshikawa_2G14360 and ATIshikawa_2G29790 and ATIshikawa_3G30240 and ATIshikawa_3G46160 and ATIshikawa_4G14180 and AtCg00070 and AtCg00080 and AtCg00220 and AtCg00300 and AtCg00550 and AtCg00560 and AtCg00570 and AtCg00690 and AtCg00700

1112. photosystem II (PSII_h_EXP_503), EC 1.10.3.9
   2 H2O, water [chloroplast] + 4 H+, proton [chloroplast] + 4 Photon [chloroplast] + 2 Plastoquinone-9 [chloroplast] + 0.00586738 prot_G00210 [chloroplast] + 0.00847227 prot_G00221 [chloroplast] + 0.0043989 prot_G00256 [chloroplast] + 0.00851752 prot_G00338 [chloroplast] + 0.00354605 prot_G00504 [chloroplast] + 0.00411388 prot_G00621 [chloroplast] + 0.00334461 prot_G00713 [chloroplast] + 0.0106049 prot_G00799 [chloroplast] + 0.00747528 prot_G01071 [chloroplast] + 0.0170967 prot_G01548 [chloroplast] + 0.0263364 prot_G01553 [chloroplast] + 0.0118793 prot_G01577 [chloroplast] + 0.00330264 prot_G01630 [chloroplast] + 0.0112498 prot_G01666 [chloroplast] + 0.0033811 prot_G01706 [chloroplast] + 0.00150243 prot_P56781 [chloroplast] + 0.0025454 prot_P56782 [chloroplast] + 0.00239724 prot_P56790 [chloroplast] + 0.00163125 prot_P60129 [chloroplast] + 0.00139477 prot_P61839 [chloroplast] + 0.00161446 prot_P62095 [chloroplast] + 0.00152104 prot_P62100 [chloroplast] + 0.00138054 prot_P62109 [chloroplast] + 0.00172321 prot_P62113 [chloroplast] -> O2, oxygen [chloroplast] + 4 H+, proton [thylakoidLumen] + 2 Plastoquinol-9 [chloroplast]
   Genes: ATIshikawa_CG10010 and ATIshikawa_CG10200 and ATIshikawa_CG10790 and ATIshikawa_CG11170 and ATIshikawa_CG11350 and ATIshikawa_CG11460 and ATIshikawa_1G15610 and ATIshikawa_1G42930 and ATIshikawa_1G60460 and ATIshikawa_1G71010 and ATIshikawa_2G14360 and ATIshikawa_2G29790 and ATIshikawa_3G30240 and ATIshikawa_3G46160 and ATIshikawa_4G14180 and AtCg00070 and AtCg00080 and AtCg00220 and AtCg00300 and AtCg00550 and AtCg00560 and AtCg00570 and AtCg00690 and AtCg00700

1113. photosystem II (PSII_h_EXP_504), EC 1.10.3.9
   2 H2O, water [chloroplast] + 4 H+, proton [chloroplast] + 4 Photon [chloroplast] + 2 Plastoquinone-9 [chloroplast] + 0.00586738 prot_G00210 [chloroplast] + 0.00847227 prot_G00221 [chloroplast] + 0.0043989 prot_G00256 [chloroplast] + 0.00851752 prot_G00338 [chloroplast] + 0.00354605 prot_G00504 [chloroplast] + 0.00411388 prot_G00621 [chloroplast] + 0.00334461 prot_G00713 [chloroplast] + 0.0106049 prot_G00799 [chloroplast] + 0.00747528 prot_G01071 [chloroplast] + 0.0263364 prot_G01553 [chloroplast] + 0.0033811 prot_G01571 [chloroplast] + 0.0118793 prot_G01577 [chloroplast] + 0.00330264 prot_G01630 [chloroplast] + 0.0170967 prot_G01661 [chloroplast] + 0.0112498 prot_G01666 [chloroplast] + 0.00150243 prot_P56781 [chloroplast] + 0.0025454 prot_P56782 [chloroplast] + 0.00239724 prot_P56790 [chloroplast] + 0.00163125 prot_P60129 [chloroplast] + 0.00139477 prot_P61839 [chloroplast] + 0.00161446 prot_P62095 [chloroplast] + 0.00152104 prot_P62100 [chloroplast] + 0.00138054 prot_P62109 [chloroplast] + 0.00172321 prot_P62113 [chloroplast] -> O2, oxygen [chloroplast] + 4 H+, proton [thylakoidLumen] + 2 Plastoquinol-9 [chloroplast]
   Genes: ATIshikawa_CG10010 and ATIshikawa_CG10200 and ATIshikawa_CG10790 and ATIshikawa_CG11170 and ATIshikawa_CG11340 and ATIshikawa_CG11470 and ATIshikawa_1G15610 and ATIshikawa_1G42930 and ATIshikawa_1G60460 and ATIshikawa_1G71010 and ATIshikawa_2G14360 and ATIshikawa_2G29790 and ATIshikawa_3G30240 and ATIshikawa_3G46160 and ATIshikawa_4G14180 and AtCg00070 and AtCg00080 and AtCg00220 and AtCg00300 and AtCg00550 and AtCg00560 and AtCg00570 and AtCg00690 and AtCg00700

1114. photosystem II (PSII_h_EXP_505), EC 1.10.3.9
   2 H2O, water [chloroplast] + 4 H+, proton [chloroplast] + 4 Photon [chloroplast] + 2 Plastoquinone-9 [chloroplast] + 0.00586738 prot_G00210 [chloroplast] + 0.00847227 prot_G00221 [chloroplast] + 0.0043989 prot_G00256 [chloroplast] + 0.00851752 prot_G00338 [chloroplast] + 0.00354605 prot_G00504 [chloroplast] + 0.00411388 prot_G00621 [chloroplast] + 0.00334461 prot_G00713 [chloroplast] + 0.0106049 prot_G00799 [chloroplast] + 0.00747528 prot_G01071 [chloroplast] + 0.0170967 prot_G01548 [chloroplast] + 0.00330264 prot_G01630 [chloroplast] + 0.0254697 prot_G01643 [chloroplast] + 0.0112498 prot_G01666 [chloroplast] + 0.0118793 prot_G01703 [chloroplast] + 0.0033811 prot_G01706 [chloroplast] + 0.00150243 prot_P56781 [chloroplast] + 0.0025454 prot_P56782 [chloroplast] + 0.00239724 prot_P56790 [chloroplast] + 0.00163125 prot_P60129 [chloroplast] + 0.00139477 prot_P61839 [chloroplast] + 0.00161446 prot_P62095 [chloroplast] + 0.00152104 prot_P62100 [chloroplast] + 0.00138054 prot_P62109 [chloroplast] + 0.00172321 prot_P62113 [chloroplast] -> O2, oxygen [chloroplast] + 4 H+, proton [thylakoidLumen] + 2 Plastoquinol-9 [chloroplast]
   Genes: ATIshikawa_CG10140 and ATIshikawa_CG10200 and ATIshikawa_CG10640 and ATIshikawa_CG11170 and ATIshikawa_CG11350 and ATIshikawa_CG11460 and ATIshikawa_1G15610 and ATIshikawa_1G42930 and ATIshikawa_1G60460 and ATIshikawa_1G71010 and ATIshikawa_2G14360 and ATIshikawa_2G29790 and ATIshikawa_3G30240 and ATIshikawa_3G46160 and ATIshikawa_4G14180 and AtCg00070 and AtCg00080 and AtCg00220 and AtCg00300 and AtCg00550 and AtCg00560 and AtCg00570 and AtCg00690 and AtCg00700

1115. photosystem II (PSII_h_EXP_506), EC 1.10.3.9
   2 H2O, water [chloroplast] + 4 H+, proton [chloroplast] + 4 Photon [chloroplast] + 2 Plastoquinone-9 [chloroplast] + 0.00586738 prot_G00210 [chloroplast] + 0.00847227 prot_G00221 [chloroplast] + 0.0043989 prot_G00256 [chloroplast] + 0.00851752 prot_G00338 [chloroplast] + 0.00354605 prot_G00504 [chloroplast] + 0.00411388 prot_G00621 [chloroplast] + 0.00334461 prot_G00713 [chloroplast] + 0.0106049 prot_G00799 [chloroplast] + 0.00747528 prot_G01071 [chloroplast] + 0.0033811 prot_G01571 [chloroplast] + 0.00330264 prot_G01630 [chloroplast] + 0.0254697 prot_G01643 [chloroplast] + 0.0170967 prot_G01661 [chloroplast] + 0.0112498 prot_G01666 [chloroplast] + 0.0118793 prot_G01703 [chloroplast] + 0.00150243 prot_P56781 [chloroplast] + 0.0025454 prot_P56782 [chloroplast] + 0.00239724 prot_P56790 [chloroplast] + 0.00163125 prot_P60129 [chloroplast] + 0.00139477 prot_P61839 [chloroplast] + 0.00161446 prot_P62095 [chloroplast] + 0.00152104 prot_P62100 [chloroplast] + 0.00138054 prot_P62109 [chloroplast] + 0.00172321 prot_P62113 [chloroplast] -> O2, oxygen [chloroplast] + 4 H+, proton [thylakoidLumen] + 2 Plastoquinol-9 [chloroplast]
   Genes: ATIshikawa_CG10140 and ATIshikawa_CG10200 and ATIshikawa_CG10640 and ATIshikawa_CG11170 and ATIshikawa_CG11340 and ATIshikawa_CG11470 and ATIshikawa_1G15610 and ATIshikawa_1G42930 and ATIshikawa_1G60460 and ATIshikawa_1G71010 and ATIshikawa_2G14360 and ATIshikawa_2G29790 and ATIshikawa_3G30240 and ATIshikawa_3G46160 and ATIshikawa_4G14180 and AtCg00070 and AtCg00080 and AtCg00220 and AtCg00300 and AtCg00550 and AtCg00560 and AtCg00570 and AtCg00690 and AtCg00700

1116. photosystem II (PSII_h_EXP_507), EC 1.10.3.9
   2 H2O, water [chloroplast] + 4 H+, proton [chloroplast] + 4 Photon [chloroplast] + 2 Plastoquinone-9 [chloroplast] + 0.00586738 prot_G00210 [chloroplast] + 0.00847227 prot_G00221 [chloroplast] + 0.0043989 prot_G00256 [chloroplast] + 0.00851752 prot_G00338 [chloroplast] + 0.00354605 prot_G00504 [chloroplast] + 0.00411388 prot_G00621 [chloroplast] + 0.00334461 prot_G00713 [chloroplast] + 0.0106049 prot_G00799 [chloroplast] + 0.00747528 prot_G01071 [chloroplast] + 0.0118793 prot_G01573 [chloroplast] + 0.00330264 prot_G01630 [chloroplast] + 0.0254697 prot_G01643 [chloroplast] + 0.0170967 prot_G01661 [chloroplast] + 0.0112498 prot_G01666 [chloroplast] + 0.0033811 prot_G01706 [chloroplast] + 0.00150243 prot_P56781 [chloroplast] + 0.0025454 prot_P56782 [chloroplast] + 0.00239724 prot_P56790 [chloroplast] + 0.00163125 prot_P60129 [chloroplast] + 0.00139477 prot_P61839 [chloroplast] + 0.00161446 prot_P62095 [chloroplast] + 0.00152104 prot_P62100 [chloroplast] + 0.00138054 prot_P62109 [chloroplast] + 0.00172321 prot_P62113 [chloroplast] -> O2, oxygen [chloroplast] + 4 H+, proton [thylakoidLumen] + 2 Plastoquinol-9 [chloroplast]
   Genes: ATIshikawa_CG10200 and ATIshikawa_CG10250 and ATIshikawa_CG10640 and ATIshikawa_CG11170 and ATIshikawa_CG11340 and ATIshikawa_CG11350 and ATIshikawa_1G15610 and ATIshikawa_1G42930 and ATIshikawa_1G60460 and ATIshikawa_1G71010 and ATIshikawa_2G14360 and ATIshikawa_2G29790 and ATIshikawa_3G30240 and ATIshikawa_3G46160 and ATIshikawa_4G14180 and AtCg00070 and AtCg00080 and AtCg00220 and AtCg00300 and AtCg00550 and AtCg00560 and AtCg00570 and AtCg00690 and AtCg00700

1117. photosystem II (PSII_h_EXP_508), EC 1.10.3.9
   2 H2O, water [chloroplast] + 4 H+, proton [chloroplast] + 4 Photon [chloroplast] + 2 Plastoquinone-9 [chloroplast] + 0.00586738 prot_G00210 [chloroplast] + 0.00847227 prot_G00221 [chloroplast] + 0.0043989 prot_G00256 [chloroplast] + 0.00851752 prot_G00338 [chloroplast] + 0.00354605 prot_G00504 [chloroplast] + 0.00411388 prot_G00621 [chloroplast] + 0.00334461 prot_G00713 [chloroplast] + 0.0106049 prot_G00799 [chloroplast] + 0.00747528 prot_G01071 [chloroplast] + 0.0170967 prot_G01548 [chloroplast] + 0.0263364 prot_G01553 [chloroplast] + 0.0033811 prot_G01624 [chloroplast] + 0.00330264 prot_G01630 [chloroplast] + 0.0112498 prot_G01666 [chloroplast] + 0.0118793 prot_G01703 [chloroplast] + 0.00150243 prot_P56781 [chloroplast] + 0.0025454 prot_P56782 [chloroplast] + 0.00239724 prot_P56790 [chloroplast] + 0.00163125 prot_P60129 [chloroplast] + 0.00139477 prot_P61839 [chloroplast] + 0.00161446 prot_P62095 [chloroplast] + 0.00152104 prot_P62100 [chloroplast] + 0.00138054 prot_P62109 [chloroplast] + 0.00172321 prot_P62113 [chloroplast] -> O2, oxygen [chloroplast] + 4 H+, proton [thylakoidLumen] + 2 Plastoquinol-9 [chloroplast]
   Genes: ATIshikawa_CG10140 and ATIshikawa_CG10200 and ATIshikawa_CG10790 and ATIshikawa_CG11170 and ATIshikawa_CG11190 and ATIshikawa_CG11460 and ATIshikawa_1G15610 and ATIshikawa_1G42930 and ATIshikawa_1G60460 and ATIshikawa_1G71010 and ATIshikawa_2G14360 and ATIshikawa_2G29790 and ATIshikawa_3G30240 and ATIshikawa_3G46160 and ATIshikawa_4G14180 and AtCg00070 and AtCg00080 and AtCg00220 and AtCg00300 and AtCg00550 and AtCg00560 and AtCg00570 and AtCg00690 and AtCg00700

1118. photosystem II (PSII_h_EXP_509), EC 1.10.3.9
   2 H2O, water [chloroplast] + 4 H+, proton [chloroplast] + 4 Photon [chloroplast] + 2 Plastoquinone-9 [chloroplast] + 0.00586738 prot_G00210 [chloroplast] + 0.00847227 prot_G00221 [chloroplast] + 0.0043989 prot_G00256 [chloroplast] + 0.00851752 prot_G00338 [chloroplast] + 0.00354605 prot_G00504 [chloroplast] + 0.00411388 prot_G00621 [chloroplast] + 0.00334461 prot_G00713 [chloroplast] + 0.0106049 prot_G00799 [chloroplast] + 0.00747528 prot_G01071 [chloroplast] + 0.0263364 prot_G01553 [chloroplast] + 0.0033811 prot_G01571 [chloroplast] + 0.00330264 prot_G01630 [chloroplast] + 0.0112498 prot_G01666 [chloroplast] + 0.0170967 prot_G01700 [chloroplast] + 0.0118793 prot_G01703 [chloroplast] + 0.00150243 prot_P56781 [chloroplast] + 0.0025454 prot_P56782 [chloroplast] + 0.00239724 prot_P56790 [chloroplast] + 0.00163125 prot_P60129 [chloroplast] + 0.00139477 prot_P61839 [chloroplast] + 0.00161446 prot_P62095 [chloroplast] + 0.00152104 prot_P62100 [chloroplast] + 0.00138054 prot_P62109 [chloroplast] + 0.00172321 prot_P62113 [chloroplast] -> O2, oxygen [chloroplast] + 4 H+, proton [thylakoidLumen] + 2 Plastoquinol-9 [chloroplast]
   Genes: ATIshikawa_CG10140 and ATIshikawa_CG10200 and ATIshikawa_CG10790 and ATIshikawa_CG11170 and ATIshikawa_CG11180 and ATIshikawa_CG11470 and ATIshikawa_1G15610 and ATIshikawa_1G42930 and ATIshikawa_1G60460 and ATIshikawa_1G71010 and ATIshikawa_2G14360 and ATIshikawa_2G29790 and ATIshikawa_3G30240 and ATIshikawa_3G46160 and ATIshikawa_4G14180 and AtCg00070 and AtCg00080 and AtCg00220 and AtCg00300 and AtCg00550 and AtCg00560 and AtCg00570 and AtCg00690 and AtCg00700

1119. photosystem II (PSII_h_EXP_51), EC 1.10.3.9
   2 H2O, water [chloroplast] + 4 H+, proton [chloroplast] + 4 Photon [chloroplast] + 2 Plastoquinone-9 [chloroplast] + 0.00586738 prot_G00210 [chloroplast] + 0.00847227 prot_G00221 [chloroplast] + 0.0043989 prot_G00256 [chloroplast] + 0.00851752 prot_G00338 [chloroplast] + 0.00354605 prot_G00504 [chloroplast] + 0.00411388 prot_G00621 [chloroplast] + 0.00334461 prot_G00713 [chloroplast] + 0.00721216 prot_G01132 [chloroplast] + 0.0106338 prot_G01526 [chloroplast] + 0.0118793 prot_G01573 [chloroplast] + 0.00330264 prot_G01630 [chloroplast] + 0.0254697 prot_G01643 [chloroplast] + 0.0112498 prot_G01666 [chloroplast] + 0.0170967 prot_G01700 [chloroplast] + 0.0033811 prot_G01706 [chloroplast] + 0.00150243 prot_P56781 [chloroplast] + 0.0025454 prot_P56782 [chloroplast] + 0.00239724 prot_P56790 [chloroplast] + 0.00163125 prot_P60129 [chloroplast] + 0.00139477 prot_P61839 [chloroplast] + 0.00161446 prot_P62095 [chloroplast] + 0.00152104 prot_P62100 [chloroplast] + 0.00138054 prot_P62109 [chloroplast] + 0.00172321 prot_P62113 [chloroplast] -> O2, oxygen [chloroplast] + 4 H+, proton [thylakoidLumen] + 2 Plastoquinol-9 [chloroplast]
   Genes: ATIshikawa_CG10200 and ATIshikawa_CG10250 and ATIshikawa_CG10640 and ATIshikawa_CG11170 and ATIshikawa_CG11180 and ATIshikawa_CG11350 and ATIshikawa_1G15610 and ATIshikawa_1G42930 and ATIshikawa_1G60460 and ATIshikawa_1G71010 and ATIshikawa_2G14360 and ATIshikawa_2G29790 and ATIshikawa_3G30240 and ATIshikawa_4G28850 and ATIshikawa_5G64990 and AtCg00070 and AtCg00080 and AtCg00220 and AtCg00300 and AtCg00550 and AtCg00560 and AtCg00570 and AtCg00690 and AtCg00700

1120. photosystem II (PSII_h_EXP_510), EC 1.10.3.9
   2 H2O, water [chloroplast] + 4 H+, proton [chloroplast] + 4 Photon [chloroplast] + 2 Plastoquinone-9 [chloroplast] + 0.00586738 prot_G00210 [chloroplast] + 0.00847227 prot_G00221 [chloroplast] + 0.0043989 prot_G00256 [chloroplast] + 0.00851752 prot_G00338 [chloroplast] + 0.00354605 prot_G00504 [chloroplast] + 0.00411388 prot_G00621 [chloroplast] + 0.00334461 prot_G00713 [chloroplast] + 0.0106049 prot_G00799 [chloroplast] + 0.00747528 prot_G01071 [chloroplast] + 0.0170967 prot_G01548 [chloroplast] + 0.0033811 prot_G01571 [chloroplast] + 0.00330264 prot_G01630 [chloroplast] + 0.0112498 prot_G01666 [chloroplast] + 0.0118793 prot_G01703 [chloroplast] + 0.0254697 prot_G01707 [chloroplast] + 0.00150243 prot_P56781 [chloroplast] + 0.0025454 prot_P56782 [chloroplast] + 0.00239724 prot_P56790 [chloroplast] + 0.00163125 prot_P60129 [chloroplast] + 0.00139477 prot_P61839 [chloroplast] + 0.00161446 prot_P62095 [chloroplast] + 0.00152104 prot_P62100 [chloroplast] + 0.00138054 prot_P62109 [chloroplast] + 0.00172321 prot_P62113 [chloroplast] -> O2, oxygen [chloroplast] + 4 H+, proton [thylakoidLumen] + 2 Plastoquinol-9 [chloroplast]
   Genes: ATIshikawa_CG10140 and ATIshikawa_CG10200 and ATIshikawa_CG10510 and ATIshikawa_CG11170 and ATIshikawa_CG11460 and ATIshikawa_CG11470 and ATIshikawa_1G15610 and ATIshikawa_1G42930 and ATIshikawa_1G60460 and ATIshikawa_1G71010 and ATIshikawa_2G14360 and ATIshikawa_2G29790 and ATIshikawa_3G30240 and ATIshikawa_3G46160 and ATIshikawa_4G14180 and AtCg00070 and AtCg00080 and AtCg00220 and AtCg00300 and AtCg00550 and AtCg00560 and AtCg00570 and AtCg00690 and AtCg00700

1121. photosystem II (PSII_h_EXP_511), EC 1.10.3.9
   2 H2O, water [chloroplast] + 4 H+, proton [chloroplast] + 4 Photon [chloroplast] + 2 Plastoquinone-9 [chloroplast] + 0.00586738 prot_G00210 [chloroplast] + 0.00847227 prot_G00221 [chloroplast] + 0.0043989 prot_G00256 [chloroplast] + 0.00851752 prot_G00338 [chloroplast] + 0.00354605 prot_G00504 [chloroplast] + 0.00411388 prot_G00621 [chloroplast] + 0.00334461 prot_G00713 [chloroplast] + 0.0106049 prot_G00799 [chloroplast] + 0.00747528 prot_G01071 [chloroplast] + 0.0170967 prot_G01548 [chloroplast] + 0.0033811 prot_G01571 [chloroplast] + 0.0118793 prot_G01577 [chloroplast] + 0.00330264 prot_G01630 [chloroplast] + 0.0254697 prot_G01643 [chloroplast] + 0.0112498 prot_G01666 [chloroplast] + 0.00150243 prot_P56781 [chloroplast] + 0.0025454 prot_P56782 [chloroplast] + 0.00239724 prot_P56790 [chloroplast] + 0.00163125 prot_P60129 [chloroplast] + 0.00139477 prot_P61839 [chloroplast] + 0.00161446 prot_P62095 [chloroplast] + 0.00152104 prot_P62100 [chloroplast] + 0.00138054 prot_P62109 [chloroplast] + 0.00172321 prot_P62113 [chloroplast] -> O2, oxygen [chloroplast] + 4 H+, proton [thylakoidLumen] + 2 Plastoquinol-9 [chloroplast]
   Genes: ATIshikawa_CG10010 and ATIshikawa_CG10200 and ATIshikawa_CG10640 and ATIshikawa_CG11170 and ATIshikawa_CG11460 and ATIshikawa_CG11470 and ATIshikawa_1G15610 and ATIshikawa_1G42930 and ATIshikawa_1G60460 and ATIshikawa_1G71010 and ATIshikawa_2G14360 and ATIshikawa_2G29790 and ATIshikawa_3G30240 and ATIshikawa_3G46160 and ATIshikawa_4G14180 and AtCg00070 and AtCg00080 and AtCg00220 and AtCg00300 and AtCg00550 and AtCg00560 and AtCg00570 and AtCg00690 and AtCg00700

1122. photosystem II (PSII_h_EXP_512), EC 1.10.3.9
   2 H2O, water [chloroplast] + 4 H+, proton [chloroplast] + 4 Photon [chloroplast] + 2 Plastoquinone-9 [chloroplast] + 0.00586738 prot_G00210 [chloroplast] + 0.00847227 prot_G00221 [chloroplast] + 0.0043989 prot_G00256 [chloroplast] + 0.00851752 prot_G00338 [chloroplast] + 0.00354605 prot_G00504 [chloroplast] + 0.00411388 prot_G00621 [chloroplast] + 0.00334461 prot_G00713 [chloroplast] + 0.0106049 prot_G00799 [chloroplast] + 0.00747528 prot_G01071 [chloroplast] + 0.0263364 prot_G01553 [chloroplast] + 0.0118793 prot_G01573 [chloroplast] + 0.0033811 prot_G01624 [chloroplast] + 0.00330264 prot_G01630 [chloroplast] + 0.0170967 prot_G01661 [chloroplast] + 0.0112498 prot_G01666 [chloroplast] + 0.00150243 prot_P56781 [chloroplast] + 0.0025454 prot_P56782 [chloroplast] + 0.00239724 prot_P56790 [chloroplast] + 0.00163125 prot_P60129 [chloroplast] + 0.00139477 prot_P61839 [chloroplast] + 0.00161446 prot_P62095 [chloroplast] + 0.00152104 prot_P62100 [chloroplast] + 0.00138054 prot_P62109 [chloroplast] + 0.00172321 prot_P62113 [chloroplast] -> O2, oxygen [chloroplast] + 4 H+, proton [thylakoidLumen] + 2 Plastoquinol-9 [chloroplast]
   Genes: ATIshikawa_CG10200 and ATIshikawa_CG10250 and ATIshikawa_CG10790 and ATIshikawa_CG11170 and ATIshikawa_CG11190 and ATIshikawa_CG11340 and ATIshikawa_1G15610 and ATIshikawa_1G42930 and ATIshikawa_1G60460 and ATIshikawa_1G71010 and ATIshikawa_2G14360 and ATIshikawa_2G29790 and ATIshikawa_3G30240 and ATIshikawa_3G46160 and ATIshikawa_4G14180 and AtCg00070 and AtCg00080 and AtCg00220 and AtCg00300 and AtCg00550 and AtCg00560 and AtCg00570 and AtCg00690 and AtCg00700

1123. photosystem II (PSII_h_EXP_513), EC 1.10.3.9
   2 H2O, water [chloroplast] + 4 H+, proton [chloroplast] + 4 Photon [chloroplast] + 2 Plastoquinone-9 [chloroplast] + 0.00586738 prot_G00210 [chloroplast] + 0.00847227 prot_G00221 [chloroplast] + 0.0043989 prot_G00256 [chloroplast] + 0.00851752 prot_G00338 [chloroplast] + 0.00354605 prot_G00504 [chloroplast] + 0.00411388 prot_G00621 [chloroplast] + 0.00334461 prot_G00713 [chloroplast] + 0.0106049 prot_G00799 [chloroplast] + 0.00747528 prot_G01071 [chloroplast] + 0.0263364 prot_G01553 [chloroplast] + 0.0118793 prot_G01573 [chloroplast] + 0.00330264 prot_G01630 [chloroplast] + 0.0112498 prot_G01666 [chloroplast] + 0.0170967 prot_G01700 [chloroplast] + 0.0033811 prot_G01706 [chloroplast] + 0.00150243 prot_P56781 [chloroplast] + 0.0025454 prot_P56782 [chloroplast] + 0.00239724 prot_P56790 [chloroplast] + 0.00163125 prot_P60129 [chloroplast] + 0.00139477 prot_P61839 [chloroplast] + 0.00161446 prot_P62095 [chloroplast] + 0.00152104 prot_P62100 [chloroplast] + 0.00138054 prot_P62109 [chloroplast] + 0.00172321 prot_P62113 [chloroplast] -> O2, oxygen [chloroplast] + 4 H+, proton [thylakoidLumen] + 2 Plastoquinol-9 [chloroplast]
   Genes: ATIshikawa_CG10200 and ATIshikawa_CG10250 and ATIshikawa_CG10790 and ATIshikawa_CG11170 and ATIshikawa_CG11180 and ATIshikawa_CG11350 and ATIshikawa_1G15610 and ATIshikawa_1G42930 and ATIshikawa_1G60460 and ATIshikawa_1G71010 and ATIshikawa_2G14360 and ATIshikawa_2G29790 and ATIshikawa_3G30240 and ATIshikawa_3G46160 and ATIshikawa_4G14180 and AtCg00070 and AtCg00080 and AtCg00220 and AtCg00300 and AtCg00550 and AtCg00560 and AtCg00570 and AtCg00690 and AtCg00700